One subsystem of C_difficile_630 (cumbof/muODE), a genome-scale metabolic model of an organism or community that the file does not name: 11 reactions and 12 genes.

- ATP + PRPP → PPi + H+ + Phosphoribosyl-ATP in the cytosol. 1-(5-phospho-D-ribosyl)-ATP:diphosphate phospho-alpha-D-ribosyl-transferase (EC 2.4.2.17), encoded by NC_009089_1_1596.
- H2O + Phosphoribosyl-ATP → PPi + 2 H+ + Phosphoribosyl-AMP in the cytosol. Phosphoribosyl-ATP pyrophosphohydrolase (EC 3.6.1.31), encoded by NC_009089_1_1602.
- H2O + Phosphoribosyl-AMP ⇌ phosphoribosylformiminoaicar-phosphate in the cytosol. 1-(5-phospho-D-ribosyl)-AMP 1,6-hydrolase (EC 3.5.4.19), encoded by NC_009089_1_1602.
- H+ + phosphoribosylformiminoaicar-phosphate ⇌ phosphoribulosylformimino-AICAR-phosphate in the cytosol. N-(5'-Phospho-D-ribosylformimino)-5-amino-1- (5''-phospho-D-ribosyl)-4-imidazolecarboxamide ketol-isomerase (EC 5.3.1.16), encoded by NC_009089_1_1600.
- 2 H+ + L-Glutamate + D-erythro-imidazol-glycerol-phosphate + AICAR ⇌ L-Glutamine + phosphoribulosylformimino-AICAR-phosphate in the cytosol. Imidazole-glycerol-3-phosphate synthase (EC 4.3.2.10), encoded by NC_009089_1_1599 and NC_009089_1_1601.
- H2O + L-histidinol-phosphate → Phosphate + L-Histidinol in the cytosol. L-Histidinol-phosphate phosphohydrolase (EC 3.1.3.15), encoded by NC_009089_1_1098 or NC_009089_1_2276 or NC_009089_1_753.
- H2O + 2 NAD + L-Histidinol → 3 H+ + 2 NADH + L-Histidine in the cytosol. L-Histidinol:NAD+ oxidoreductase (EC 1.1.1.23), encoded by NC_009089_1_1629.
- NAD + L-Histidinol ⇌ H+ + NADH + L-Histidinal in the cytosol. L-Histidinol:NAD+ oxidoreductase (EC 1.1.1.23), encoded by NC_009089_1_1629.
- H2O + NAD + L-Histidinal → 2 H+ + NADH + L-Histidine in the cytosol. L-Histidinal:NAD+ oxidoreductase (EC 1.1.1.23), encoded by NC_009089_1_1629.
- 2-Oxoglutarate + L-histidinol-phosphate ⇌ L-Glutamate + imidazole acetol-phosphate in the cytosol. 5-Amino-2-oxopentanoate:2-oxoglutarate aminotransferase (EC 2.6.1.9), encoded by NC_009089_1_1597 or NC_009089_1_2286.
- D-erythro-imidazol-glycerol-phosphate → H2O + imidazole acetol-phosphate in the cytosol. D-erythro-1-(Imidazol-4-yl)glycerol 3-phosphate hydro-lyase (EC 4.2.1.19), encoded by NC_009089_1_1598.

Subsystem: L-histidine biosynthesis